# Steroid degradation - Acidovorax carolinensis P3
KEGG pathway acis00984
Organism: Acidovorax carolinensis P3 (Prokaryotes > Bacteria > Betaproteobacteria > Acidovorax)
Derived from the reference map by orthology, which does not show that the pathway is active here.
Class: Metabolism > Xenobiotics biodegradation and metabolism

Reactions
- (2E)-3-[(3aS,4S,5R,7aS)-5-Hydroxy-7a-methyl-1-oxooctahydro-1H-inden-4-yl]prop-2-enoyl-CoA => 3-[(3aS,4S,5R,7aS)-5-Hydroxy-7a-methyl-1-oxooctahydro-1H-inden-4-yl]-3-hydroxypropanoyl-CoA. (2E)-3-[(3aS,4S,5R,7aS)-5-Hydroxy-7a-methyl-1-oxooctahydro-1H-inden-4-yl]prop-2-enoyl-CoA + H2O <=> 3-[(3aS,4S,5R,7aS)-5-Hydroxy-7a-methyl-1-oxooctahydro-1H-inden-4-yl]-3-hydroxypropanoyl-CoA (R13477, EC 4.2.1.-). Catalysed by enoyl-CoA hydratase: CBP35_14590.
- 3-[(3aS,4S,5R,7aS)-5-Hydroxy-7a-methyl-1-oxooctahydro-1H-inden-4-yl]-3-oxopropanoyl-CoA => Acetyl-CoA + (3aS,4S,5R,7aS)-5-Hydroxy-7a-methyl-1-oxooctahydro-1H-indene-4-carboxyl-CoA. 3-[(3aS,4S,5R,7aS)-5-Hydroxy-7a-methyl-1-oxooctahydro-1H-inden-4-yl]-3-oxopropanoyl-CoA + CoA <=> (3aS,4S,5R,7aS)-5-Hydroxy-7a-methyl-1-oxooctahydro-1H-indene-4-carboxyl-CoA + Acetyl-CoA (R13479, EC 2.3.1.16). Catalysed by acetyl-CoA acyltransferase: CBP35_07360, CBP35_15800, CBP35_18225.
- 9-Carboxy-6-methyl-3,7-dioxononanoyl-CoA => Acetyl-CoA + 7-Carboxy-4-methyl-5-oxoheptanoyl-CoA. 9-Carboxy-6-methyl-3,7-dioxononanoyl-CoA + CoA <=> 7-Carboxy-4-methyl-5-oxoheptanoyl-CoA + Acetyl-CoA (R13483, EC 2.3.1.16). Catalysed by acetyl-CoA acyltransferase: CBP35_07360, CBP35_15800, CBP35_18225.
- (25R)-3-Oxocholest-4-en-26-oyl-CoA <=> (25S)-3-Oxocholest-4-en-26-oyl-CoA (R13462, EC 5.1.99.4). Catalysed by alpha-methylacyl-CoA racemase: CBP35_08785, CBP35_18265.
- 2-Hydroxy-cis-hex-2,4-dienoate => 4-Hydroxy-2-oxohexanoic acid. 2-Hydroxy-cis-hex-2,4-dienoate + H2O <=> 4-Hydroxy-2-oxohexanoic acid (R05864, EC 4.2.1.132). Catalysed by 2-oxopent-4-enoate/cis-2-oxohex-4-enoate hydratase: CBP35_17750.
- 4-Hydroxy-2-oxohexanoic acid => Pyruvate + Propanal. Propanal + Pyruvate <=> 4-Hydroxy-2-oxohexanoic acid (R05298, EC 4.1.3.43). Catalysed by 4-hydroxy-2-oxovalerate/4-hydroxy-2-oxohexanoate aldolase: CBP35_17740.
- Propanal <=> Propanoyl-CoA. Propanal + NAD+ + CoA <=> Propanoyl-CoA + NADH + H+ (R09097, EC 1.2.1.87). Catalysed by acetaldehyde/propanal dehydrogenase: CBP35_17745.
- 3,24-Dioxocholest-4-en-26-oyl-CoA => Propanoyl-CoA + 3-Oxochol-4-en-24-oyl-CoA. 3,24-Dioxocholest-4-en-26-oyl-CoA + CoA <=> 3-Oxochol-4-en-24-oyl-CoA + Propanoyl-CoA (R13467, EC 2.3.1.16). Catalysed by acetyl-CoA acyltransferase: CBP35_07360, CBP35_15800, CBP35_18225.
- 3,22-Dioxochol-4-en-24-oyl-CoA => Acetyl-CoA + 3-Oxopregnene-20-carboxyl-CoA. 3,22-Dioxochol-4-en-24-oyl-CoA + CoA <=> 3-Oxopregnene-20-carboxyl-CoA + Acetyl-CoA (R13471, EC 2.3.1.16). Catalysed by acetyl-CoA acyltransferase: CBP35_07360, CBP35_15800, CBP35_18225.
